Cell Envelope Biosynthesis in an organism or community that the file does not name
Subsystem of ModelinRefCondition_pgp160_c (bgoli/cbmpy-dev), a genome-scale metabolic model of an organism or community that the file does not name. It holds 70 reactions.
The model file names no subsystems; reactions are grouped by the subsystem or pathway that their identifiers have in BiGG, VMH, KEGG or MetaCyc, so a group may be only a fragment of its pathway.

- L-Glutamine + D-Fructose 6-phosphate => L-Glutamate + D-Glucosamine 6-phosphate in the cytosol. glutamine-fructose-6-phosphate transaminase (EC 2.6.1.16), no gene assigned.
- D-Glucosamine 1-phosphate <=> D-Glucosamine 6-phosphate in the cytosol. phosphoglucosamine mutase (EC 5.4.2.10), no gene assigned.
- D-Glutamate <=> L-Glutamate in the cytosol. glutamate racemase (EC 5.1.1.3), no gene assigned.
- H+ + NADPH + Acetoacetyl-ACP <=> (3R)-3-Hydroxyacyl-[acyl-carrier protein] + NADP+ in the cytosol. 3-oxoacyl-[acyl-carrier-protein] reductase (n-C4_0) (EC 1.1.1.100), no gene assigned.
- (3R)-3-Hydroxyacyl-[acyl-carrier protein] => H2O + But-2-enoyl-[acyl-carrier protein] in the cytosol. 3-hydroxyacyl-[acyl-carrier-protein] dehydratase (n-C4_0) (EC 4.2.1.58), no gene assigned.
- H+ + But-2-enoyl-[acyl-carrier protein] + NADPH => NADP+ + Butyryl-ACP (n-C4_0ACP) in the cytosol. enoyl-[acyl-carrier-protein] reductase (NADPH) (n-C4_0) (EC 2.3.1.86), no gene assigned.
- H+ + Malonyl-[acyl-carrier protein] + Butyryl-ACP (n-C4_0ACP) => CO2 + 3-Oxohexanoyl-[acyl-carrier protein] + acyl carrier protein in the cytosol. 3-oxoacyl-[acyl-carrier-protein] synthase (n-C6_0) (EC 2.3.1.86), no gene assigned.
- H+ + NADPH + 3-Oxohexanoyl-[acyl-carrier protein] <=> (R)-3-Hydroxyhexanoyl-[acyl-carrier protein] + NADP+ in the cytosol. 3-oxoacyl-[acyl-carrier-protein] reductase (n-C6_0) (EC 1.1.1.100, 2.3.1.-, 2.3.1.85), no gene assigned.
- (R)-3-Hydroxyhexanoyl-[acyl-carrier protein] => H2O + trans-Hex-2-enoyl-[acyl-carrier protein] in the cytosol. 3-hydroxyacyl-[acyl-carrier-protein] dehydratase (n-C6_0) (EC 2.3.1.-, 2.3.1.85, 2.3.1.86), no gene assigned.
- H+ + trans-Hex-2-enoyl-[acyl-carrier protein] + NADPH => NADP+ + Hexanoyl-ACP (n-C6_0ACP) in the cytosol. enoyl-[acyl-carrier-protein] reductase (NADPH) (n-C6_0) (EC 2.3.1.86), no gene assigned.
- H+ + Malonyl-[acyl-carrier protein] + Hexanoyl-ACP (n-C6_0ACP) => CO2 + 3-Oxooctanoyl-[acyl-carrier protein] + acyl carrier protein in the cytosol. 3-oxoacyl-[acyl-carrier-protein] synthase (n-C8_0) (EC 2.3.1.86), no gene assigned.
- H+ + NADPH + 3-Oxooctanoyl-[acyl-carrier protein] <=> (R)-3-Hydroxyoctanoyl-[acyl-carrier protein] + NADP+ in the cytosol. 3-oxoacyl-[acyl-carrier-protein] reductase (n-C8_0) (EC 1.1.1.100, 2.3.1.-, 2.3.1.85), no gene assigned.
- (R)-3-Hydroxyoctanoyl-[acyl-carrier protein] => H2O + trans-Oct-2-enoyl-[acyl-carrier protein] in the cytosol. 3-hydroxyacyl-[acyl-carrier-protein] dehydratase (n-C8_0) (EC 2.3.1.-, 2.3.1.85, 2.3.1.86), no gene assigned.
- H+ + trans-Oct-2-enoyl-[acyl-carrier protein] + NADPH => NADP+ + Octanoyl-ACP (n-C8_0ACP) in the cytosol. enoyl-[acyl-carrier-protein] reductase (NADPH) (n-C8_0) (EC 2.3.1.86), no gene assigned.
- H+ + Malonyl-[acyl-carrier protein] + Octanoyl-ACP (n-C8_0ACP) => CO2 + 3-Oxodecanoyl-[acyl-carrier protein] + acyl carrier protein in the cytosol. 3-oxoacyl-[acyl-carrier-protein] synthase (n-C10_0) (EC 2.3.1.86), no gene assigned.
- H+ + 3-Oxodecanoyl-[acyl-carrier protein] + NADPH <=> (R)-3-Hydroxydecanoyl-[acyl-carrier protein] + NADP+ in the cytosol. 3-oxoacyl-[acyl-carrier-protein] reductase (n-C10_0) (EC 1.1.1.100, 2.3.1.-, 2.3.1.85), no gene assigned.
- (R)-3-Hydroxydecanoyl-[acyl-carrier protein] => H2O + trans-Dec-2-enoyl-[acyl-carrier protein] in the cytosol. 3-hydroxyacyl-[acyl-carrier-protein] dehydratase (n-C10_0) (EC 2.3.1.-, 2.3.1.85, 2.3.1.86), no gene assigned.
- H+ + trans-Dec-2-enoyl-[acyl-carrier protein] + NADPH => NADP+ + Decanoyl-ACP (n-C10_0ACP) in the cytosol. enoyl-[acyl-carrier-protein] reductase (NADPH) (n-C10_0) (EC 2.3.1.86), no gene assigned.
- H+ + Malonyl-[acyl-carrier protein] + Decanoyl-ACP (n-C10_0ACP) => CO2 + 3-Oxododecanoyl-[acyl-carrier protein] + acyl carrier protein in the cytosol. 3-oxoacyl-[acyl-carrier-protein] synthase (n-C12_0) (EC 2.3.1.86), no gene assigned.
- H+ + NADPH + 3-Oxododecanoyl-[acyl-carrier protein] <=> (R)-3-Hydroxydodecanoyl-[acyl-carrier protein] + NADP+ in the cytosol. 3-oxoacyl-[acyl-carrier-protein] reductase (n-C12_0) (EC 1.1.1.100, 2.3.1.-, 2.3.1.85), no gene assigned.
- (R)-3-Hydroxydodecanoyl-[acyl-carrier protein] => H2O + trans-Dodec-2-enoyl-[acyl-carrier protein] in the cytosol. 3-hydroxyacyl-[acyl-carrier-protein] dehydratase (n-C12_0) (EC 2.3.1.-, 2.3.1.85, 2.3.1.86), no gene assigned.
- H+ + trans-Dodec-2-enoyl-[acyl-carrier protein] + NADPH => NADP+ + Dodecanoyl-ACP (n-C12_0ACP) in the cytosol. enoyl-[acyl-carrier-protein] reductase (NADPH) (n-C12_0) (EC 2.3.1.86), no gene assigned.
- H+ + Malonyl-[acyl-carrier protein] + Dodecanoyl-ACP (n-C12_0ACP) => CO2 + 3-Oxotetradecanoyl-[acyl-carrier protein] + acyl carrier protein in the cytosol. 3-oxoacyl-[acyl-carrier-protein] synthase (n-C14_0) (EC 2.3.1.86), no gene assigned.
- H+ + NADPH + 3-Oxotetradecanoyl-[acyl-carrier protein] => (R)-3-Hydroxytetradecanoyl-[acyl-carrier protein] + NADP+ in the cytosol. 3-oxoacyl-[acyl-carrier-protein] reductase (n-C14_0) (EC 1.1.1.100, 2.3.1.-, 2.3.1.85), no gene assigned.
- (R)-3-Hydroxytetradecanoyl-[acyl-carrier protein] => H2O + trans-Tetradec-2-enoyl-[acyl-carrier protein] in the cytosol. 3-hydroxyacyl-[acyl-carrier-protein] dehydratase (n-C14_0) (EC 2.3.1.-, 2.3.1.85, 2.3.1.86), no gene assigned.
- H+ + trans-Tetradec-2-enoyl-[acyl-carrier protein] + NADPH => NADP+ + Myristoyl-ACP (n-C14_0ACP) in the cytosol. enoyl-[acyl-carrier-protein] reductase (NADPH) (n-C14_0) (EC 2.3.1.86), no gene assigned.
- H+ + Malonyl-[acyl-carrier protein] + Myristoyl-ACP (n-C14_0ACP) => CO2 + 3-Oxohexadecanoyl-[acyl-carrier protein] + acyl carrier protein in the cytosol. 3-oxoacyl-[acyl-carrier-protein] synthase (n-C16_0) (EC 2.3.1.86), no gene assigned.
- H+ + NADPH + 3-Oxohexadecanoyl-[acyl-carrier protein] <=> R-3-hydroxypalmitoyl-[acyl-carrier protein] + NADP+ in the cytosol. 3-oxoacyl-[acyl-carrier-protein] reductase (n-C16_0) (EC 1.1.1.100, 2.3.1.-, 2.3.1.85), no gene assigned.
- R-3-hydroxypalmitoyl-[acyl-carrier protein] => H2O + trans-Hexadec-2-enoyl-[acyl-carrier protein] in the cytosol. 3-hydroxyacyl-[acyl-carrier-protein] dehydratase (n-C16_0) (EC 2.3.1.-, 2.3.1.85, 2.3.1.86), no gene assigned.
- H+ + trans-Hexadec-2-enoyl-[acyl-carrier protein] + NADPH => NADP+ + Palmitoyl-ACP (n-C16_0ACP) in the cytosol. enoyl-[acyl-carrier-protein] reductase (NADPH) (n-C16_0) (EC 1.3.1.10), no gene assigned.
- H+ + Malonyl-[acyl-carrier protein] + Palmitoyl-ACP (n-C16_0ACP) => CO2 + 3-Oxooctadecanoyl-[acyl-carrier protein] + acyl carrier protein in the cytosol. 3-oxoacyl-[acyl-carrier-protein] synthase (n-C18_0) (EC 2.3.1.41), no gene assigned.
- H+ + NADPH + 3-Oxooctadecanoyl-[acyl-carrier protein] => (R)-3-Hydroxyoctadecanoyl-[acyl-carrier protein] + NADP+ in the cytosol. 3-oxoacyl-[acyl-carrier-protein] reductase (n-C18_0) (EC 1.1.1.100), no gene assigned.
- (R)-3-Hydroxyoctadecanoyl-[acyl-carrier protein] => H2O + trans-octadec-2-enoyl-[acyl-carrier protein] in the cytosol. 3-hydroxyacyl-[acyl-carrier-protein] dehydratase (n-C18_0) (EC 2.3.1.-, 4.2.1.-, 4.2.1.61), no gene assigned.
- H+ + trans-octadec-2-enoyl-[acyl-carrier protein] + NADPH => NADP+ + Octadecanoyl-ACP (n-C18_0ACP) in the cytosol. enoyl-[acyl-carrier-protein] reductase (NADPH) (n-C18_0) (EC 1.3.1.10), no gene assigned.
- trans-Dec-2-enoyl-[acyl-carrier protein] <=> cis-dec-3-enoyl-[acyl-carrier protein] (n-C10_1) in the cytosol. trans-2-decenoyl-ACP isomerase, no gene assigned.
- H+ + Malonyl-[acyl-carrier protein] + cis-dec-3-enoyl-[acyl-carrier protein] (n-C10_1) => CO2 + 3-oxo-cis-dodec-5-enoyl-[acyl-carrier protein] + acyl carrier protein in the cytosol. 3-oxoacyl-[acyl-carrier-protein] synthase (n-C12_1) (EC 2.3.1.41), no gene assigned.
- H+ + NADPH + 3-oxo-cis-dodec-5-enoyl-[acyl-carrier protein] => (R)-3-hydroxy-cis-dodec-5-enoyl-[acyl-carrier protein] + NADP+ in the cytosol. 3-oxoacyl-[acyl-carrier-protein] reductase (n-C12_1) (EC 1.1.1.100), no gene assigned.
- (R)-3-hydroxy-cis-dodec-5-enoyl-[acyl-carrier protein] => H2O + trans-3-cis-5-dodecenoyl-[acyl-carrier protein] in the cytosol. 3-hydroxyacyl-[acyl-carrier-protein] dehydratase (n-C12_1) (EC 4.2.1.61), no gene assigned.
- H+ + trans-3-cis-5-dodecenoyl-[acyl-carrier protein] + NADPH => NADP+ + cis-dodec-5-enoyl-[acyl-carrier protein] (n-C12_1) in the cytosol. enoyl-[acyl-carrier-protein] reductase (NADPH) (n-C12_1) (EC 1.3.1.10), no gene assigned.
- H+ + Malonyl-[acyl-carrier protein] + cis-dodec-5-enoyl-[acyl-carrier protein] (n-C12_1) => CO2 + 3-oxo-cis-myristol-7-eoyl-[acyl-carrier protein] + acyl carrier protein in the cytosol. 3-oxoacyl-[acyl-carrier-protein] synthase (n-C14_1) (EC 2.3.1.41), no gene assigned.
- H+ + NADPH + 3-oxo-cis-myristol-7-eoyl-[acyl-carrier protein] => (R)-3-hydroxy-cis-myristol-7-eoyl-[acyl-carrier protein] + NADP+ in the cytosol. 3-oxoacyl-[acyl-carrier-protein] reductase (n-C14_1) (EC 1.1.1.100), no gene assigned.
- (R)-3-hydroxy-cis-myristol-7-eoyl-[acyl-carrier protein] => H2O + trans-3-cis-7-myristoleoyl-[acyl-carrier protein] in the cytosol. 3-hydroxyacyl-[acyl-carrier-protein] dehydratase (n-C14_1) (EC 4.2.1.61), no gene assigned.
- H+ + trans-3-cis-7-myristoleoyl-[acyl-carrier protein] + NADPH => NADP+ + cis-tetradec-7-enoyl-[acyl-carrier protein] (n-C14_1) in the cytosol. enoyl-[acyl-carrier-protein] reductase (NADPH) (n-C14_1) (EC 1.3.1.10), no gene assigned.
- H+ + Malonyl-[acyl-carrier protein] + cis-tetradec-7-enoyl-[acyl-carrier protein] (n-C14_1) => CO2 + 3-oxo-cis-palm-9-eoyl-[acyl-carrier protein] + acyl carrier protein in the cytosol. 3-oxoacyl-[acyl-carrier-protein] synthase (n-C16_1) (EC 2.3.1.41), no gene assigned.
- H+ + NADPH + 3-oxo-cis-palm-9-eoyl-[acyl-carrier protein] => (R)-3-hydroxy-cis-palm-9-eoyl-[acyl-carrier protein] + NADP+ in the cytosol. 3-oxoacyl-[acyl-carrier-protein] reductase (n-C16_1) (EC 1.1.1.100), no gene assigned.
- (R)-3-hydroxy-cis-palm-9-eoyl-[acyl-carrier protein] => H2O + trans-3-cis-9-palmitoleoyl-[acyl-carrier protein] in the cytosol. 3-hydroxyacyl-[acyl-carrier-protein] dehydratase (n-C16_1) (EC 4.2.1.61), no gene assigned.
- H+ + trans-3-cis-9-palmitoleoyl-[acyl-carrier protein] + NADPH => NADP+ + cis-hexadec-9-enoyl-[acyl-carrier protein] (n-C16_1) in the cytosol. enoyl-[acyl-carrier-protein] reductase (NADPH) (n-C16_1) (EC 1.3.1.10), no gene assigned.
- H+ + Malonyl-[acyl-carrier protein] + cis-hexadec-9-enoyl-[acyl-carrier protein] (n-C16_1) => CO2 + 3-oxo-cis-vacc-11-enoyl-[acyl-carrier protein] + acyl carrier protein in the cytosol. 3-oxoacyl-[acyl-carrier-protein] synthase (n-C18_1) (EC 2.3.1.179), no gene assigned.
- H+ + NADPH + 3-oxo-cis-vacc-11-enoyl-[acyl-carrier protein] => (R)-3-hydroxy-cis-vacc-11-enoyl-[acyl-carrier protein] + NADP+ in the cytosol. 3-oxoacyl-[acyl-carrier-protein] reductase (n-C18_1) (EC 1.1.1.100), no gene assigned.
- (R)-3-hydroxy-cis-vacc-11-enoyl-[acyl-carrier protein] => H2O + trans-3-cis-11-vacceoyl-[acyl-carrier protein] in the cytosol. 3-hydroxyacyl-[acyl-carrier-protein] dehydratase (n-C18_1) (EC 4.2.1.61), no gene assigned.
- H+ + trans-3-cis-11-vacceoyl-[acyl-carrier protein] + NADPH => NADP+ + cis-octadec-11-enoyl-[acyl-carrier protein] (n-C18_1) in the cytosol. enoyl-[acyl-carrier-protein] reductase (NADPH) (n-C18_1) (EC 1.3.1.10), no gene assigned.
- ATP + 2 D-Alanine <=> ADP + H+ + Phosphate + D-Alanyl-D-alanine in the cytosol. D-alanine-D-alanine ligase (reversible) (EC 6.3.2.4), no gene assigned.
- ATP + D-Alanyl-D-alanine + UDP-N-acetylmuramoyl-L-alanyl-D-gamma-glutamyl-meso-2,6-diaminopimelate => ADP + H+ + Phosphate + UDP-N-acetylmuramoyl-L-alanyl-D-glutamyl-meso-2,6-diaminopimeloyl-D-alanyl-D-alanine in the cytosol. UDP-N-acetylmuramoyl-L-alanyl-D-glutamyl-meso-2,6-diaminopimeloyl-D-alanyl-D-alanine synthetase (EC 6.3.2.10), no gene assigned.
- Undecaprenyl phosphate + UDP-N-acetylmuramoyl-L-alanyl-D-glutamyl-meso-2,6-diaminopimeloyl-D-alanyl-D-alanine => UMP + Undecaprenyl-diphospho-N-acetylmuramoyl-L-alanyl-D-glutamyl-meso-2,6-diaminopimeloyl-D-alanyl-D-alanine in the cytosol. phospho-N-acetylmuramoyl-pentapeptide-transferase (meso-2,6-diaminopimelate) (EC 2.7.8.13), no gene assigned.
- Undecaprenyl-diphospho-N-acetylmuramoyl-L-alanyl-D-glutamyl-meso-2,6-diaminopimeloyl-D-alanyl-D-alanine + UDP-N-acetyl-D-glucosamine => H+ + UDP + Undecaprenyl-diphospho-N-acetylmuramoyl-(N-acetylglucosamine)-L-ala-D-glu-meso-2,6-diaminopimeloyl-D-ala-D-ala in the cytosol. UDP-N-acetylglucosamine-N-acetylmuramyl-(pentapeptide)pyrophosphoryl-undecaprenol N-acetylglucosamine transferase (EC 2.4.1.227), no gene assigned.
- H+ + GDP + D-Mannose 1-phosphate => Phosphate + GDP-D-mannose in the cytosol. mannose-1-phosphate guanylyltransferase(GDP) (EC 2.7.7.22), no gene assigned.
- GDP-D-mannose => H2O + GDP-4-dehydro-6-deoxy-D-mannose in the cytosol. GDP-D-mannose dehydratase (EC 4.2.1.47), no gene assigned.
- H2O + Undecaprenyl diphosphate => H+ + Phosphate + Undecaprenyl phosphate in the cytosol. undecaprenyl-diphosphatase, no gene assigned.
- H+ + dTTP + D-Glucose 1-phosphate => Diphosphate + dTDPglucose in the cytosol. glucose-1-phosphate thymidylyltransferase (EC 2.7.7.24), no gene assigned.
- dTDPglucose => H2O + dTDP-4-dehydro-6-deoxy-D-glucose in the cytosol. dTDPglucose 4,6-dehydratase (EC 4.2.1.46), no gene assigned.
- dTDP-4-dehydro-6-deoxy-D-glucose => dTDP-4-dehydro-6-deoxy-L-mannose in the cytosol. dTDP-4-dehydrorhamnose 3,5-epimerase (EC 5.1.3.13), no gene assigned.
- H+ + NADPH + dTDP-4-dehydro-6-deoxy-L-mannose => NADP+ + dTDP-L-rhamnose in the cytosol. dTDP-4-dehydrorhamnose reductase (EC 1.1.1.133), no gene assigned.
- H2O + 1D-myo-Inositol 1-phosphate => Phosphate + myo-Inositol in the cytosol. myo-inositol 1-phosphatase (EC 3.1.3.25), no gene assigned.
- Acetyl-CoA + D-Glucosamine 1-phosphate => H+ + CoA + N-Acetyl-D-glucosamine 1-phosphate in the cytosol. glucosamine-1-phosphate N-acetyltransferase (EC 2.3.1.157, 2.3.1.4), no gene assigned.
- H+ + UTP + N-Acetyl-D-glucosamine 1-phosphate => Diphosphate + UDP-N-acetyl-D-glucosamine in the cytosol. UDP-N-acetylglucosamine diphosphorylase (EC 2.7.7.23), no gene assigned.
- Phosphoenolpyruvate + UDP-N-acetyl-D-glucosamine => Phosphate + UDP-N-acetyl-3-O-(1-carboxyvinyl)-D-glucosamine in the cytosol. UDP-N-acetylglucosamine 1-carboxyvinyltransferase (EC 2.5.1.7), no gene assigned.
- H+ + NADPH + UDP-N-acetyl-3-O-(1-carboxyvinyl)-D-glucosamine => NADP+ + UDP-N-acetylmuramate in the cytosol. UDP-N-acetylenolpyruvoylglucosamine reductase (EC 1.3.1.98), no gene assigned.
- ATP + L-Alanine + UDP-N-acetylmuramate => ADP + H+ + Phosphate + UDP-N-acetylmuramoyl-L-alanine in the cytosol. UDP-N-acetylmuramoyl-L-alanine synthetase (EC 6.3.2.8), no gene assigned.
- ATP + D-Glutamate + UDP-N-acetylmuramoyl-L-alanine => ADP + H+ + Phosphate + UDP-N-acetylmuramoyl-L-alanyl-D-glutamate in the cytosol. UDP-N-acetylmuramoyl-L-alanyl-D-glutamate synthetase (EC 6.3.2.9), no gene assigned.
- ATP + meso-2,6-Diaminoheptanedioate + UDP-N-acetylmuramoyl-L-alanyl-D-glutamate => ADP + H+ + Phosphate + UDP-N-acetylmuramoyl-L-alanyl-D-gamma-glutamyl-meso-2,6-diaminopimelate in the cytosol. UDP-N-acetylmuramoyl-L-alanyl-D-glutamyl-meso-2,6-diaminopimelate synthetase (EC 6.3.2.13), no gene assigned.